D-Glutamine and D-glutamate metabolism in Streptococcus parauberis (strain KCTC 11537)
Subsystem of Path2Models BMID000000141597, a genome-scale metabolic model of Streptococcus parauberis (strain KCTC 11537). It holds 6 reactions and 11 genes.
The model assigns no subsystems; reactions are grouped by the KEGG pathway of their KEGG reaction, so a group may be only a fragment of its pathway. Arrows are two-way because the pipeline did not curate directions.

1. UDP-N-acetylmuramoyl-L-alanine:D-glutamate ligase(ADP-forming) (MNXR5205_i), EC 6.3.2.9
   H(+) + ADP + phosphate + UDP-N-acetylmuramoyl-L-alanyl-D-glutamate(4-) <-> UDP-N-acetylmuramoyl-L-alaninate(3-) + ATP + D-glutamate  (intracellular)
   Genes: STP_1129 or MetaCyc_GHCN_1167_MONOMER

2. glutamate racemase (MNXR31606_i), EC 5.1.1.3
   L-glutamate <-> D-glutamate  (intracellular)
   Genes: STP_1364 or MetaCyc_GHCN_1415_MONOMER

3. UDP-N-acetylmuramate:L-alanine ligase (ADP-forming) (MNXR55986_i), EC 6.3.2.8
   H(+) + UDP-N-acetylmuramoyl-L-alaninate(3-) + ADP + phosphate <-> ATP + L-alanine zwitterion + UDP-N-acetyl-alpha-D-muramate  (intracellular)
   Genes: STP_1373 or MetaCyc_GHCN_1424_MONOMER

4. L-Glutamine amidohydrolase (MNXR32746_i), EC 1.4.1.13, 1.4.7.1, 3.5.1.2, 3.5.1.38, 4.3.3.6, 6.3.5.4, 6.3.5.5
   H2O + L-glutamine zwitterion <-> NH4(+) + L-glutamate  (intracellular)
   Genes: STP_1657 or MetaCyc_GHCN_598_MONOMER or MetaCyc_GHCN_599_MONOMER

5. L-Glutamate:NADP+ oxidoreductase (deaminating) (MNXR33333_i), EC 1.4.1.13, 1.4.1.2, 1.4.1.3, 1.4.1.4
   H2O + NADP(+) + L-glutamate <-> H(+) + NH4(+) + 2-oxoglutarate + NADPH  (intracellular)
   Genes: STP_0595 or MetaCyc_GHCN_629_MONOMER

6. L-glutamate:NAD+ oxidoreductase (deaminating) (MNXR32818_i), EC 1.4.1.2, 1.4.1.3, 1.4.1.4
   H2O + NAD(+) + L-glutamate <-> H(+) + NADH(2-) + NH4(+) + 2-oxoglutarate  (intracellular)
   Genes: STP_0595